Path2Models BMID000000142500: Biosynthesis of unsaturated fatty acids
Organism: Streptococcus pyogenes A20
6 reactions and 6 genes.
The model assigns no subsystems; reactions are grouped by the KEGG pathway of their KEGG reaction, so a group may be only a fragment of its pathway. Arrows are two-way because the pipeline did not curate directions.

1. R07764, EC 4.2.1.134
   H2O + (2E)-Octadecenoyl-[acp] <=> 3-Hydroxyoctadecanoyl-[acp]  (intracellular)
   Genes: A20_1536c

2. R07763, EC 1.1.1.100
   H(+) + 3-Oxostearoyl-[acp] + NADPH <=> 3-Hydroxyoctadecanoyl-[acp] + NADP(+)  (intracellular)
   Genes: A20_0412 or A20_1539c

3. R07759, EC 1.1.1.-, 1.1.1.211, 1.1.1.330
   H(+) + 3-oxooctadecanoyl-CoA(4-) + NADPH <=> 3-hydroxyoctadecanoyl-CoA(4-) + NADP(+)  (intracellular)
   Genes: A20_0412 or A20_1539c

4. R07762, EC 2.3.1.179, 2.3.1.199, 2.3.1.41
   CO(2) + 3-Oxostearoyl-[acp] + holo-[acyl-carrier protein] <=> carboxyacetyl-[acyl-carrier protein] + palmitoyl-[acyl-carrier protein]  (intracellular)
   Genes: A20_1538c

5. R07765, EC 1.3.1.93
   H(+) + NADH(2-) + (2E)-Octadecenoyl-[acp] <=> Octadecanoyl-[acyl-carrier protein] + NAD(+)  (intracellular)
   Genes: A20_1541c

6. Palmitoyl-CoA hydrolase, EC 3.1.2.2, 3.1.2.22
   H2O + palmitoyl-CoA <=> H(+) + palmitate + CoA  (intracellular)
   Genes: A20_0478

Genes: A20_1536c, A20_1538c, A20_0412, A20_1539c, A20_1541c, A20_0478